One subsystem of Gut microbiome atlas model msp_0315, a genome-scale metabolic model of Firmicutes bacterium CAG:145 (metagenomic species pangenome msp_0315): 4 reactions.
The model file names no subsystems; reactions are grouped by the subsystem or pathway that their identifiers have in BiGG, VMH, KEGG or MetaCyc, so a group may be only a fragment of its pathway.

- NADP + Isocitrate → NADPH + CO2 + 2-Oxoglutarate in the cytosol. Isocitrate:NADP+ oxidoreductase (decarboxylating) (EC 1.1.1.42), no gene assigned.
- H2O + GSH ⇌ L-Glutamate + Cys-Gly in the cytosol. glutathione hydralase (periplasmic) (EC 2.3.2.2, 3.4.11.4), no gene assigned.
- H2O + Cys-Gly ⇌ Glycine + L-Cysteine in the cytosol. membrane alanyl aminopeptidase (EC 3.4.11.2, 3.4.11.1, 3.4.11.23, 3.4.13.3), no gene assigned.
- Acetyl-CoA + R-S-Alanine → CoA + Mercapturic acid in the cytosol. Acetyl-CoA:S-substituted L-cysteine N-acetyltransferase (EC 2.3.1.80), no gene assigned.

Subsystem: Glutathione metabolism